One subsystem of 1235800.0 (lanl/friendlyNets), a genome-scale metabolic model of Lachnospiraceae bacterium 10-1: 3 reactions.
The model file names no subsystems; reactions are grouped by the subsystem or pathway that their identifiers have in BiGG, VMH, KEGG or MetaCyc, so a group may be only a fragment of its pathway.

reaction | equation | compartment | EC | gene rule | PMID
rxn42332_c0 | (2R)-2-azaniumyl-4-{[(2R)-2-azaniumyl-2-carboxylatoethyl]sulfanyl}butanoate => Homocysteine + Dehydroalanine | cytosol | - | - | -
rxn41492_c0 | Dehydroalanine => 2-iminiopropanoate | cytosol | - | - | -
rxn44493_c0 | H2O + 2-iminiopropanoate => NH3 + Pyruvate | cytosol | - | - | -

Subsystem: L-methionine biosynthesis I